The Consensus Genome-Scale Metabolic Model of Yeast (hongzhonglu/digital_cell_course): Pyrimidine metabolism
Organism: Saccharomyces cerevisiae S288C
37 reactions and 27 genes.

1. carbamoyl-phosphate synthase (glutamine-hydrolysing) (r_0250), EC 2.1.3.2, 6.3.5.5
   2 ATP + bicarbonate + H2O + L-glutamine => 2 ADP + carbamoyl phosphate + 2 H+ + L-glutamate + phosphate  (cytoplasm)
   Genes: URA2 [YJL130C] and CPA2 [YJR109C] and CPA1 [YOR303W]

2. aspartate carbamoyltransferase (r_0214), EC 2.1.3.2, 6.3.5.5
   carbamoyl phosphate + L-aspartate => H+ + N-carbamoyl-L-aspartate + phosphate  (cytoplasm)
   Genes: URA2 [YJL130C]

3. dihydroorotase (r_0349), EC 3.5.2.3
   (S)-dihydroorotate + H2O <=> H+ + N-carbamoyl-L-aspartate  (cytoplasm)
   Genes: URA4 [YLR420W]
   Evidence: PMID 2897615

4. dCMP deaminase (r_0326), EC 3.5.4.12
   dCMP + H+ + H2O <=> ammonium + dUMP  (cytoplasm)
   Genes: DCD1 [YHR144C]

5. thymidylate synthase (r_1045), EC 2.1.1.45
   5,10-methylenetetrahydrofolate + dUMP => dihydrofolic acid + dTMP  (cytoplasm)
   Genes: CDC21 [YOR074C]

6. 5'-nucleotidase (dUMP) (r_1618)
   dUMP + H2O => 2'-deoxyuridine + phosphate  (cytoplasm)

7. deoxyuridine kinase (ATP:deoxyuridine) (r_1734)
   2'-deoxyuridine + ATP => ADP + dUMP + H+  (cytoplasm)

8. dihydoorotic acid dehydrogenase (r_0453), EC 1.3.98.1
   (S)-dihydroorotate + fumarate => orotate + succinate  (cytoplasm)
   Genes: URA1 [YKL216W]
   Evidence: PMID 1409592

9. orotate phosphoribosyltransferase (r_0820), EC 2.4.2.10
   diphosphate + orotidine 5'-(dihydrogen phosphate) <=> orotate + PRPP  (cytoplasm)
   Genes: URA5 [YML106W] or URA10 [YMR271C]

10. nucleoside diphosphatase (r_0790), EC 3.6.1.5
   H2O + UDP => H+ + phosphate + UMP  (cytoplasm)
   Genes: YND1 [YER005W]
   Evidence: PMID 10409709

11. UMP kinase (r_1072), EC 2.7.4.14
   ATP + UMP => ADP + UDP  (cytoplasm)
   Genes: URA6 [YKL024C]

12. nucleoside-diphosphate kinase (ATP:UDP) (r_0811), EC 2.7.4.6
   ATP + UDP => ADP + UTP  (cytoplasm)
   Genes: YNK1 [YKL067W]

13. CTP synthase (glutamine) (r_0306), EC 6.3.4.2
   ATP + H2O + L-glutamine + UTP => ADP + CTP + 2 H+ + L-glutamate + phosphate  (cytoplasm)
   Genes: URA7 [YBL039C] or URA8 [YJR103W]

14. nucleoside triphosphatase (r_0806), EC 3.6.1.5
   CTP + H2O => CDP + H+ + phosphate  (cytoplasm)
   Genes: YND1 [YER005W]

15. nucleoside diphosphatase (r_0792), EC 3.6.1.5
   CDP + H2O => CMP + H+ + phosphate  (cytoplasm)
   Genes: YND1 [YER005W]

16. nucleoside diphosphate kinase (r_0795), EC 2.7.4.6
   ATP + CDP => ADP + CTP  (cytoplasm)
   Genes: YNK1 [YKL067W]

17. ribonucleoside-triphosphate reductase (CTP) (r_0971)
   CTP + H+ + TRX1 => dCTP + H2O + TRX1 disulphide  (cytoplasm)
   Genes: TRX2 [YGR209C]
   Note: alternative MetaNetX ID MNXR137378 (PR #220) | model.S(601,742) curated (PR #222)

18. ribonucleotide reductase (r_0976), EC 1.17.4.1
   CDP + H+ + TRX1 => dCDP + H2O + TRX1 disulphide  (cytoplasm)
   Genes: RNR1 [YER070W] or RNR4 [YGR180C] or RNR3 [YIL066C] or RNR2 [YJL026W]
   Note: alternative MetaNetX ID MNXR137339 (PR #220) | model.S(601,747) curated (PR #222)

19. cytidylate kinase (dCMP) (r_1704)
   ATP + dCMP <=> ADP + dCDP  (cytoplasm)
   Genes: URA6 [YKL024C]

20. CTP synthase (NH3) (r_0307), EC 6.3.4.2
   ammonium + ATP + UTP => ADP + CTP + 2 H+ + phosphate  (cytoplasm)
   Genes: URA7 [YBL039C] or URA8 [YJR103W]

21. nucleoside triphosphatase (r_0805), EC 3.6.1.5
   H2O + UTP => H+ + phosphate + UDP  (cytoplasm)
   Genes: YND1 [YER005W]
   Evidence: PMID 10409709

22. ribonucleoside-triphosphate reductase (UTP) (r_0973)
   H+ + UTP + TRX1 => dUTP + H2O + TRX1 disulphide  (cytoplasm)
   Genes: TRX2 [YGR209C]
   Note: alternative MetaNetX ID MNXR137379 (PR #220) | model.S(601,744) curated (PR #222)

23. dUTP diphosphatase (r_0364), EC 3.6.1.23
   dUTP + H2O => diphosphate + dUMP + H+  (cytoplasm)
   Genes: HAM1 [YJR069C] or DUT1 [YBR252W]

24. orotidine-5'-phosphate decarboxylase (r_0821), EC 4.1.1.23
   H+ + orotidine 5'-(dihydrogen phosphate) => carbon dioxide + UMP  (cytoplasm)
   Genes: URA3 [YEL021W]

25. ribonucleotide reductase (r_0977), EC 1.17.4.1
   CDP + H+ + TRX1 => dCDP + H2O + TRX1 disulphide  (nucleus)
   Genes: RNR1 [YER070W] or RNR4 [YGR180C] or RNR3 [YIL066C] or RNR2 [YJL026W]
   Note: alternative MetaNetX ID MNXR137339 (PR #220) | model.S(607,748) curated (PR #222)

26. CMP nucleosidase (r_1690)
   CMP + H2O => cytosine + ribose-5-phosphate  (cytoplasm)

27. cytosine deaminase (r_0318), EC 3.5.4.1
   cytosine + H+ + H2O => ammonium + uracil  (cytoplasm)
   Genes: FCY1 [YPR062W]

28. yUMP synthetase (r_1095), EC 5.4.99.-, 5.4.99.25, 5.4.99.44, 5.4.99.45
   ribose-5-phosphate + uracil <=> H2O + pseudouridine 5'-phosphate  (cytoplasm)
   Genes: DEG1 [YFL001W] or PUS2 [YGL063W] or PUS4 [YNL292W] or PUS1 [YPL212C]

29. pyrimidine-nucleoside phosphorylase (uracil) (r_2031)
   phosphate + uridine <=> alpha-D-ribose 1-phosphate(2-) + uracil  (cytoplasm)

30. cytidylate kinase (CMP) (r_1703)
   ATP + CMP => ADP + CDP  (cytoplasm)
   Genes: URA6 [YKL024C]

31. alkaline phosphatase (r_4357), EC 3.1.3.-
   H2O + uridine 2'-phosphate => phosphate + uridine  (cytoplasm)
   Note: added after the Biolog update (PR #149); rhea:37355;uridine 2'-phosphate_P Source

32. Uridine 3'-monophosphate phosphohydrolase (r_4359), EC 3.1.3.6
   H2O + 3'-UMP => phosphate + uridine  (cytoplasm)
   Note: added after the Biolog update (PR #149); rhea:27890;3'-UMP_P Source

33. alkaline phosphatase (r_4370), EC 3.1.3.-
   H2O + cytidine 2'-phosphate => cytidine + phosphate  (cytoplasm)
   Note: added after the Biolog update (PR #149); rhea:37351;cytidine 2'-phosphate_P Source

34. deoxynucleotide 3'-phosphatase (r_4413), EC 3.1.3.34
   H2O + thymidine 3'-monophosphate => phosphate + thymidine  (cytoplasm)
   Note: added after the Biolog update (PR #149); rhea:37247;thymidine 3'-monophosphate_P Source

35. thymidine kinase (ATP:thymidine) (r_2074)
   ATP + thymidine => ADP + dTMP + H+  (cytoplasm)

36. nucleotide-specific phosphatase (thymidine 5'-monophosphate) (r_4436)
   H2O + thymidine 5'-monophosphate => phosphate + thymidine  (cytoplasm)
   Note: added after the Biolog update (PR #149); thymidine 5'-monophosphate_P Source

37. 5-methylcytosine deaminase (r_4764), EC 3.5.4.1
   H+ + H2O + 5-methylcytosine => ammonium + thymine  (cytoplasm)
   Genes: FCY1 [YPR062W]
   Note: New rxns from databases curation (PR #304)

Genes: URA2, CPA2, CPA1, URA7, URA8, FCY1, DCD1, URA4, HAM1, DUT1, URA1, YND1, YNK1, URA5, URA10, URA3, TRX2, RNR1, RNR4, RNR3, RNR2, CDC21, URA6, DEG1, PUS2, PUS4, PUS1